AGORA2 Salmonella enterica subsp enterica serovar Newport str CVM 19470: Sulfur metabolism
Organism: Salmonella enterica subsp enterica serovar Newport str CVM 19470
13 reactions and 21 genes.

1. S-Alkyl-L-cysteine S-oxide alkyl-sulfenate-lyase (ACOASL)
   S-Alkyl-L-cysteine S-oxide ⇌ 2-aminoacrylic acid + Alkyl sulfenate  (cytosol)
   Genes: WP_000130262.1 or SEEN470_RS29455

2. Adenosine phosphosulfate reductase (Menaquinol) (APSRmq), EC 1.8.4.8
   Menaquinol 8 + Phosphoadenosine phosphosulfate → 2 H+ + Menaquinone 8 + adenosine 3,5-bismonophosphate(4-) + Sulfite  (cytosol)
   Genes: 858312.3.8_12.peg

3. 3-Phosphoadenylylsulfate:triglucosyl-1-O-alkyl-2-O-acylglycerol 6-sulfotransferase (TGAAGST)
   alpha-D-Glucosyl-1,6-alpha-D-glucosyl-1,6-alpha-D-glucosyl-1,3-1-O- alkyl-2-O-acylglycerol + Phosphoadenosine phosphosulfate ⇌ 6-Sulfo-alpha-D-glucosyl-1,6-alpha-D-glucosyl-1,6-alpha-D-glucosyl- 1,3-1-O-alkyl-2-O-acylglycerol + H+ + adenosine 3,5-bismonophosphate(4-)  (cytosol)
   Genes: WP_000460259.1 or WP_000899635.1

4. sulfite reductase (NADPH2) (SULRi), EC 1.8.1.2
   5 H+ + 3 NADPH + Sulfite → 3 H2O + Hydrogen sulfide + 3 NADP+  (cytosol)
   Genes: 858312.3.6_15.peg or 858312.3.7_14.peg

5. Thiosulfate thiol sulfurtransferase (TSULST)
   2 Reduced glutathione + thiosulfate(2-) ⇌ Oxidized glutathione + Hydrogen sulfide + Sulfite  (cytosol)
   Genes: WP_000143859.1

6. Thiosulfate Sulfurtransferase (THSFST), EC 2.8.1.1
   hydrogen cyanide + thiosulfate(2-) ⇌ H+ + Sulfite + thiocyanate  (cytosol)
   Genes: SEEN470_RS30420

7. thiol-containing-reductant:hydroperoxide oxidoreductase (H2O2OR)
   2 Aryl thiol + Hydroperoxide ⇌ H2O + alcohol + Oxidized thiol-containing reductant (R-S-S-R)  (cytosol)
   Genes: WP_001068686.1 or WP_000152297.1

8. 2-mercaptoethanesulfonate,acetoacetate:NADP+ oxidoreductase (MESAAOR)
   Acetoacetate + Coenzyme M + NADP+ ⇌ CO2 + NADPH + 2-(2-Oxopropylthio)ethanesulfonate  (cytosol)
   Genes: WP_000537406.1

9. S-Methyl-3-phospho-1-thio-D-glycerate phosphohydrolase (MPTGPH)
   H2O + S-Methyl-3-phospho-1-thio-D-glycerate ⇌ H+ + S-Methyl-1-thio-D-glycerate + phosphate  (cytosol)
   Genes: SEEN470_RS30240 or WP_000359651.1

10. Sulfoacetaldehyde acetyltransferase (SACALDACT), EC 2.3.3.15
   phosphate + Sulfoacetaldehyde → Acetyl phosphate + H+ + Sulfite  (cytosol)
   Genes: WP_000132748.1 or SEEN470_RS43485

11. Sulfate adenyltransferase (SADT2), EC 2.7.7.4
   ATP + GTP + H2O + sulfate → 5-adenylyl sulfate(2-) + GDP + phosphate + Diphosphate  (cytosol)
   Genes: (SEEN470_RS24400 or WP_000372384.1) and SEEN470_RS24405

12. AMP,sulfite:thioredoxin-disulfide oxidoreductase(adenosine-5-phosphosulfate-forming) (PAAMOR), EC 1.8.4.10
   H2O + Phosphoadenosine phosphosulfate + Reduced thioredoxin → AMP + 2 H+ + phosphate + Sulfite + Oxidized thioredoxin  (cytosol)
   Genes: SEEN470_RS24345 and unknown gene

13. Thioredoxin reductase (EC 1.8.1.9) (TRDRr)
   H+ + NADPH + Oxidized thioredoxin ⇌ NADP+ + Reduced thioredoxin  (cytosol)
   Genes: SEEN470_RS38765